# Fatty acid metabolism - Wolbachia endosymbiont of Drosophila simulans wNo
KEGG pathway wed01212
Organism: Wolbachia endosymbiont of Drosophila simulans wNo (Prokaryotes > Bacteria > Alphaproteobacteria > Wolbachia)
The steps and any description are KEGG's general ones. This genome's genes are matched to them by orthology.
Class: Pathway map

Fatty acid biosynthesis, elongation (module M00083, complete in this genome)
1. Acetyl-[acyl-carrier protein] + Malonyl-[acyl-carrier protein] => Acetoacetyl-[acp]. Acetyl-[acyl-carrier protein] + Malonyl-[acyl-carrier protein] <=> Acetoacetyl-[acp] + CO2 + Acyl-carrier protein (R04355, EC 2.3.1.179). Catalysed by 3-oxoacyl-[acyl-carrier-protein] synthase II: fabF (wNo_04200).
2. Acetoacetyl-[acp] => (3R)-3-Hydroxybutanoyl-[acyl-carrier protein]. (3R)-3-Hydroxybutanoyl-[acyl-carrier protein] + NADP+ <=> Acetoacetyl-[acp] + NADPH + H+ (R04533, EC 1.1.1.100). Catalysed by 3-oxoacyl-[acyl-carrier protein] reductase: fabG (wNo_08540).
3. (3R)-3-Hydroxybutanoyl-[acyl-carrier protein] => But-2-enoyl-[acyl-carrier protein]. (3R)-3-Hydroxybutanoyl-[acyl-carrier protein] <=> But-2-enoyl-[acyl-carrier protein] + H2O (R04428, EC 4.2.1.59). Catalysed by 3-hydroxyacyl-[acyl-carrier-protein] dehydratase: fabZ (wNo_07590).
4. But-2-enoyl-[acyl-carrier protein] => Butyryl-[acp]. Butyryl-[acp] + NAD+ <=> But-2-enoyl-[acyl-carrier protein] + NADH + H+ (R04429, EC 1.3.1.9). Catalysed by enoyl-[acyl-carrier protein] reductase I: fabI (wNo_00550); enoyl-[acyl-carrier protein] reductase II: fabK (wNo_03290). Alternatively: Butyryl-[acp] + NADP+ <=> But-2-enoyl-[acyl-carrier protein] + NADPH + H+ (R04430, EC 1.3.1.10). Catalysed by enoyl-[acyl-carrier protein] reductase I: fabI.
5. Butyryl-[acp] + Malonyl-[acyl-carrier protein] => 3-Oxohexanoyl-[acp]. Butyryl-[acp] + Malonyl-[acyl-carrier protein] <=> 3-Oxohexanoyl-[acp] + CO2 + Acyl-carrier protein (R04952, EC 2.3.1.179). Catalysed by 3-oxoacyl-[acyl-carrier-protein] synthase II: fabF.
6. 3-Oxohexanoyl-[acp] => (3R)-3-Hydroxyhexanoyl-[acyl-carrier protein]. (3R)-3-Hydroxyhexanoyl-[acyl-carrier protein] + NADP+ <=> 3-Oxohexanoyl-[acp] + NADPH + H+ (R04953, EC 1.1.1.100). Catalysed by 3-oxoacyl-[acyl-carrier protein] reductase: fabG.
7. (3R)-3-Hydroxyhexanoyl-[acyl-carrier protein] => trans-Hex-2-enoyl-[acp]. (3R)-3-Hydroxyhexanoyl-[acyl-carrier protein] <=> trans-Hex-2-enoyl-[acp] + H2O (R04954, EC 4.2.1.59). Catalysed by 3-hydroxyacyl-[acyl-carrier-protein] dehydratase: fabZ.
8. trans-Hex-2-enoyl-[acp] => Hexanoyl-[acp]. Hexanoyl-[acp] + NAD+ <=> trans-Hex-2-enoyl-[acp] + NADH + H+ (R04955, EC 1.3.1.9). Catalysed by enoyl-[acyl-carrier protein] reductase I: fabI; enoyl-[acyl-carrier protein] reductase II: fabK. Alternatively: Hexanoyl-[acp] + NADP+ <=> trans-Hex-2-enoyl-[acp] + NADPH + H+ (R04956, EC 1.3.1.10). Catalysed by enoyl-[acyl-carrier protein] reductase I: fabI.
9. Hexanoyl-[acp] + Malonyl-[acyl-carrier protein] => 3-Oxooctanoyl-[acp]. Hexanoyl-[acp] + Malonyl-[acyl-carrier protein] <=> 3-Oxooctanoyl-[acp] + CO2 + Acyl-carrier protein (R04957, EC 2.3.1.179). Catalysed by 3-oxoacyl-[acyl-carrier-protein] synthase II: fabF.
10. 3-Oxooctanoyl-[acp] => (3R)-3-Hydroxyoctanoyl-[acyl-carrier protein]. (3R)-3-Hydroxyoctanoyl-[acyl-carrier protein] + NADP+ <=> 3-Oxooctanoyl-[acp] + NADPH + H+ (R04536, EC 1.1.1.100). Catalysed by 3-oxoacyl-[acyl-carrier protein] reductase: fabG.
11. (3R)-3-Hydroxyoctanoyl-[acyl-carrier protein] => trans-Oct-2-enoyl-[acp]. (3R)-3-Hydroxyoctanoyl-[acyl-carrier protein] <=> trans-Oct-2-enoyl-[acp] + H2O (R04537, EC 4.2.1.59). Catalysed by 3-hydroxyacyl-[acyl-carrier-protein] dehydratase: fabZ.
12. trans-Oct-2-enoyl-[acp] => Octanoyl-[acp]. Octanoyl-[acp] + NAD+ <=> trans-Oct-2-enoyl-[acp] + NADH + H+ (R04958, EC 1.3.1.9). Catalysed by enoyl-[acyl-carrier protein] reductase I: fabI; enoyl-[acyl-carrier protein] reductase II: fabK. Alternatively: Octanoyl-[acp] + NADP+ <=> trans-Oct-2-enoyl-[acp] + NADPH + H+ (R04959, EC 1.3.1.10). Catalysed by enoyl-[acyl-carrier protein] reductase I: fabI.
13. Octanoyl-[acp] + Malonyl-[acyl-carrier protein] => 3-Oxodecanoyl-[acp]. Octanoyl-[acp] + Malonyl-[acyl-carrier protein] <=> 3-Oxodecanoyl-[acp] + CO2 + Acyl-carrier protein (R04960, EC 2.3.1.179). Catalysed by 3-oxoacyl-[acyl-carrier-protein] synthase II: fabF.
14. 3-Oxodecanoyl-[acp] => (3R)-3-Hydroxydecanoyl-[acyl-carrier protein]. (3R)-3-Hydroxydecanoyl-[acyl-carrier protein] + NADP+ <=> 3-Oxodecanoyl-[acp] + NADPH (R04534, EC 1.1.1.100). Catalysed by 3-oxoacyl-[acyl-carrier protein] reductase: fabG.
15. (3R)-3-Hydroxydecanoyl-[acyl-carrier protein] => trans-Dec-2-enoyl-[acp]. (3R)-3-Hydroxydecanoyl-[acyl-carrier protein] <=> trans-Dec-2-enoyl-[acp] + H2O (R04535, EC 4.2.1.59). Catalysed by 3-hydroxyacyl-[acyl-carrier-protein] dehydratase: fabZ.
16. trans-Dec-2-enoyl-[acp] => Decanoyl-[acp]. Decanoyl-[acp] + NAD+ <=> trans-Dec-2-enoyl-[acp] + NADH + H+ (R04961, EC 1.3.1.9). Catalysed by enoyl-[acyl-carrier protein] reductase I: fabI; enoyl-[acyl-carrier protein] reductase II: fabK. Alternatively: Decanoyl-[acp] + NADP+ <=> trans-Dec-2-enoyl-[acp] + NADPH + H+ (R04962, EC 1.3.1.10). Catalysed by enoyl-[acyl-carrier protein] reductase I: fabI.
17. Decanoyl-[acp] + Malonyl-[acyl-carrier protein] => 3-Oxododecanoyl-[acp]. Decanoyl-[acp] + Malonyl-[acyl-carrier protein] <=> 3-Oxododecanoyl-[acp] + CO2 + Acyl-carrier protein (R04963, EC 2.3.1.179). Catalysed by 3-oxoacyl-[acyl-carrier-protein] synthase II: fabF.
18. 3-Oxododecanoyl-[acp] => (3R)-3-Hydroxydodecanoyl-[acyl-carrier protein]. (3R)-3-Hydroxydodecanoyl-[acyl-carrier protein] + NADP+ <=> 3-Oxododecanoyl-[acp] + NADPH + H+ (R04964, EC 1.1.1.100). Catalysed by 3-oxoacyl-[acyl-carrier protein] reductase: fabG.
19. (3R)-3-Hydroxydodecanoyl-[acyl-carrier protein] => trans-Dodec-2-enoyl-[acp]. (3R)-3-Hydroxydodecanoyl-[acyl-carrier protein] <=> trans-Dodec-2-enoyl-[acp] + H2O (R04965, EC 4.2.1.59). Catalysed by 3-hydroxyacyl-[acyl-carrier-protein] dehydratase: fabZ.
20. trans-Dodec-2-enoyl-[acp] => Dodecanoyl-[acyl-carrier protein]. Dodecanoyl-[acyl-carrier protein] + NAD+ <=> trans-Dodec-2-enoyl-[acp] + NADH + H+ (R04724, EC 1.3.1.9). Catalysed by enoyl-[acyl-carrier protein] reductase I: fabI; enoyl-[acyl-carrier protein] reductase II: fabK. Alternatively: Dodecanoyl-[acyl-carrier protein] + NADP+ <=> trans-Dodec-2-enoyl-[acp] + NADPH + H+ (R04725, EC 1.3.1.10). Catalysed by enoyl-[acyl-carrier protein] reductase I: fabI.
21. Dodecanoyl-[acyl-carrier protein] + Malonyl-[acyl-carrier protein] => 3-Oxotetradecanoyl-[acp]. Dodecanoyl-[acyl-carrier protein] + Malonyl-[acyl-carrier protein] <=> 3-Oxotetradecanoyl-[acp] + CO2 + Acyl-carrier protein (R04726, EC 2.3.1.179). Catalysed by 3-oxoacyl-[acyl-carrier-protein] synthase II: fabF.
22. 3-Oxotetradecanoyl-[acp] => (3R)-3-Hydroxytetradecanoyl-[acyl-carrier protein]. (3R)-3-Hydroxytetradecanoyl-[acyl-carrier protein] + NADP+ <=> 3-Oxotetradecanoyl-[acp] + NADPH + H+ (R04566, EC 1.1.1.100). Catalysed by 3-oxoacyl-[acyl-carrier protein] reductase: fabG.
23. (3R)-3-Hydroxytetradecanoyl-[acyl-carrier protein] => trans-Tetradec-2-enoyl-[acp]. (3R)-3-Hydroxytetradecanoyl-[acyl-carrier protein] <=> trans-Tetradec-2-enoyl-[acp] + H2O (R04568, EC 4.2.1.59). Catalysed by 3-hydroxyacyl-[acyl-carrier-protein] dehydratase: fabZ.
24. trans-Tetradec-2-enoyl-[acp] => Tetradecanoyl-[acp]. Tetradecanoyl-[acp] + NAD+ <=> trans-Tetradec-2-enoyl-[acp] + NADH + H+ (R04966, EC 1.3.1.9). Catalysed by enoyl-[acyl-carrier protein] reductase I: fabI; enoyl-[acyl-carrier protein] reductase II: fabK. Alternatively: Tetradecanoyl-[acp] + NADP+ <=> trans-Tetradec-2-enoyl-[acp] + NADPH + H+ (R04967, EC 1.3.1.10). Catalysed by enoyl-[acyl-carrier protein] reductase I: fabI.
25. Tetradecanoyl-[acp] + Malonyl-[acyl-carrier protein] => 3-Oxohexadecanoyl-[acp]. Tetradecanoyl-[acp] + Malonyl-[acyl-carrier protein] <=> 3-Oxohexadecanoyl-[acp] + CO2 + Acyl-carrier protein (R04968, EC 2.3.1.179). Catalysed by 3-oxoacyl-[acyl-carrier-protein] synthase II: fabF.
26. 3-Oxohexadecanoyl-[acp] => (3R)-3-Hydroxypalmitoyl-[acyl-carrier protein]. (3R)-3-Hydroxypalmitoyl-[acyl-carrier protein] + NADP+ <=> 3-Oxohexadecanoyl-[acp] + NADPH + H+ (R04543, EC 1.1.1.100). Catalysed by 3-oxoacyl-[acyl-carrier protein] reductase: fabG.
27. (3R)-3-Hydroxypalmitoyl-[acyl-carrier protein] => trans-Hexadec-2-enoyl-[acp]. (3R)-3-Hydroxypalmitoyl-[acyl-carrier protein] <=> trans-Hexadec-2-enoyl-[acp] + H2O (R04544, EC 4.2.1.59). Catalysed by 3-hydroxyacyl-[acyl-carrier-protein] dehydratase: fabZ.
28. trans-Hexadec-2-enoyl-[acp] => Hexadecanoyl-[acp]. Hexadecanoyl-[acp] + NAD+ <=> trans-Hexadec-2-enoyl-[acp] + NADH + H+ (R04969, EC 1.3.1.9). Catalysed by enoyl-[acyl-carrier protein] reductase I: fabI; enoyl-[acyl-carrier protein] reductase II: fabK. Alternatively: Hexadecanoyl-[acp] + NADP+ <=> trans-Hexadec-2-enoyl-[acp] + NADPH + H+ (R04970, EC 1.3.1.10). Catalysed by enoyl-[acyl-carrier protein] reductase I: fabI.

Fatty acid biosynthesis, initiation (module M00082, partly present)
1. Acetyl-CoA => Malonyl-CoA. Reaction R00742. No gene is listed for this step.
2. Malonyl-CoA => Malonyl-[acyl-carrier protein]. Malonyl-CoA + Acyl-carrier protein <=> CoA + Malonyl-[acyl-carrier protein] (R01626, EC 2.3.1.39). Catalysed by [acyl-carrier-protein] S-malonyltransferase: fabD (wNo_02390).
3. From the substrate of step 1: Acetyl-CoA => Acetyl-[acyl-carrier protein]. Reaction R01624. No gene is listed for this step.
4. Acetyl-[acyl-carrier protein] + Malonyl-[acyl-carrier protein] => Acetoacetyl-[acp]. Reaction R04355 (fabF), as in step 1 of module M00083.
Alternative to steps 3-4: Acetyl-CoA + Malonyl-[acyl-carrier protein] => Acetoacetyl-[acp]. Acetyl-CoA + Malonyl-[acyl-carrier protein] <=> Acetoacetyl-[acp] + CoA + CO2 (R10707, EC 2.3.1.180). Catalysed by 3-oxoacyl-[acyl-carrier-protein] synthase III: fabH (wNo_07510).

Further reactions
Hexadecanoyl-[acp] => 3-Oxostearoyl-[acp]. Hexadecanoyl-[acp] + Malonyl-[acyl-carrier protein] <=> 3-Oxostearoyl-[acp] + Acyl-carrier protein + CO2 (R07762, EC 2.3.1.179). Catalysed by 3-oxoacyl-[acyl-carrier-protein] synthase II: fabF.
3-Oxostearoyl-[acp] => (3R)-3-Hydroxyoctadecanoyl-[acyl-carrier protein]. 3-Oxostearoyl-[acp] + NADPH + H+ <=> (3R)-3-Hydroxyoctadecanoyl-[acyl-carrier protein] + NADP+ (R07763, EC 1.1.1.100). Catalysed by 3-oxoacyl-[acyl-carrier protein] reductase: fabG.
(3R)-3-Hydroxyoctadecanoyl-[acyl-carrier protein] => (2E)-Octadecenoyl-[acp]. (3R)-3-Hydroxyoctadecanoyl-[acyl-carrier protein] <=> (2E)-Octadecenoyl-[acp] + H2O (R07764, EC 2.3.1.-, 4.2.1.-). Catalysed by 3-hydroxyacyl-[acyl-carrier-protein] dehydratase: fabZ.
(2E)-Octadecenoyl-[acp] => Octadecanoyl-[acyl-carrier protein]. (2E)-Octadecenoyl-[acp] + NADH + H+ <=> Octadecanoyl-[acyl-carrier protein] + NAD+ (R07765, EC 1.3.1.9). Catalysed by enoyl-[acyl-carrier protein] reductase I: fabI; enoyl-[acyl-carrier protein] reductase II: fabK.

Modules complete in this genome
Fatty acid biosynthesis, elongation (M00083)
